AGORA2 Streptococcus agalactiae 09mas018883: Fructose and mannose metabolism
Organism: Streptococcus agalactiae 09mas018883
16 reactions and 24 genes.

1. ATP:erythritol 4-phosphotransferase
   ATP + Erythritol ⇌ ADP + D-Erythritol 4-phosphate  (cytosol)
   Genes: BSA_RS01720 or glpK

2. Fructose-2, 6-Bisphosphate 2-Phosphatase, EC 3.1.3.46
   beta-D-fructofuranose 2,6-bisphosphate(4-) + H2O → D-Fructose 6-phosphate + phosphate  (cytosol)
   Genes: BSA_RS06945

3. ADP:D-fructose-6-phosphate 1-phosphotransferase
   ADP + D-Fructose 6-phosphate ⇌ AMP + D-Fructose 1,6-bisphosphate + H+  (cytosol)
   Genes: WP_000065863.1 or BSA_RS00835

4. ITP:D-fructose-6-phosphate 1-phosphotransferase
   D-Fructose 6-phosphate + ITP(3-) ⇌ D-Fructose 1,6-bisphosphate + H+ + IDP(3-)  (cytosol)
   Genes: BSA_RS09335

5. D-Fructose-6-phosphate D-erythrose-4-phosphate-lyase, EC 4.1.2.22
   D-Fructose 6-phosphate + phosphate → Acetyl phosphate + D-Erythrose 4-phosphate + H2O  (cytosol)
   Genes: BSA_RS09200

6. Mannose-6-Phosphate Isomerase, EC 5.3.1.8
   D-Mannose 6-phosphate ⇌ D-Fructose 6-phosphate  (cytosol)
   Genes: WP_001294263.1 or BSA_RS08435 or BSA_RS08605

7. UTP:D-Fructose-6-Phosphate 1-Phosphotransferase
   D-Fructose 6-phosphate + UTP → D-Fructose 1,6-bisphosphate + H+ + UDP  (cytosol)
   Genes: BSA_RS09335

8. Fucokinase, EC 2.7.1.52
   ATP + L-fucose → ADP + L-Fucose 1-phosphate + H+  (cytosol)
   Genes: BSA_RS07015 or WP_000640758.1

9. Rhamnulose-1-phosphate aldolase, EC 4.1.2.19
   L-Rhamnulose 1-phosphate ⇌ Dihydroxyacetone phosphate + (S)-lactaldehyde  (cytosol)
   Genes: BSA_RS09200

10. D-Fructose 1-Phosphate D-Glyceraldehyde-3-Phosphate-Lyase, EC 4.1.2.13
   D-Fructose 1-phosphate ⇌ Dihydroxyacetone phosphate + D-Glyceraldehyde  (cytosol)
   Genes: BSA_RS00875

11. Triokinase, EC 2.7.1.28
   ATP + D-Glyceraldehyde → ADP + Glyceraldehyde 3-phosphate + H+  (cytosol)
   Genes: BSA_RS05430 or BSA_RS03640 or BSA_RS04325 or WP_000869908.1

12. salicylaldehyde:NAD+ oxidoreductase
   H2O + NAD+ + Salicylaldehyde ⇌ 2 H+ + NADH + Salicylic acid, o-Hydroxybenzoic acid  (cytosol)
   Genes: WP_000542448.1 or BSA_RS05530

13. xylose isomerase, EC 5.3.1.5
   D-glucose ⇌ D-Fructose  (cytosol)
   Genes: BSA_RS02380 or QOR44_RS02235

14. Hexokinase (D-Fructose:ATP), EC 2.7.1.1, 2.7.1.4
   ATP + D-Fructose → ADP + D-Fructose 6-phosphate + H+  (cytosol)
   Genes: scrK or BSA_RS08610

15. Ketohexokinase, EC 2.7.1.3
   ATP + D-Fructose → ADP + D-Fructose 1-phosphate + H+  (cytosol)
   Genes: BSA_RS04965

16. UTP:D-Tagatose 6-phosphate 1-phosphotransferase
   D-Tagatose 6-phosphate + UTP ⇌ H+ + D-Tagatose 1,6-biphosphate + UDP  (cytosol)
   Genes: BSA_RS09335